One subsystem of SRR9205876.asm1 (Gibbons-Lab/2021_microbiome_course_data), a genome-scale metabolic model of an organism or community that the file does not name: 4 reactions and 4 genes.
The model file names no subsystems; reactions are grouped by the subsystem or pathway that their identifiers have in BiGG, VMH, KEGG or MetaCyc, so a group may be only a fragment of its pathway.

reaction | equation | compartment | EC | gene rule | PMID
CYTBD2 | 2 H+ [cytosol] + Menaquinol 8 [cytosol] + 0.5 O2 [cytosol] => H2O [cytosol] + 2 H+ [extracellular space] + Menaquinone 8 [cytosol] | several | - | k141_27_145 and k141_40_70 | -
Nitronate Monooxygenase | Ethanolamine + Reduced FMN + O2 => Acetaldehyde + FMN C17H19N4O9P + Nitrite + 6 H+ | cytosol | - | k141_11_20 | -
CMCBTFL | Carboxymycobactin T (R=8 carbon, final carbon is carboxyl group) [cytosol] + Iron (Fe3+) [extracellular space] => Iron(III) chelated carboxymycobactin T (R=8 carbon, final carbon is carboxyl group) [cytosol] | several | - | k141_23_72 | -
CMCBTFU | Iron(III) chelated carboxymycobactin T (R=8 carbon, final carbon is carboxyl group) => Carboxymycobactin T (R=8 carbon, final carbon is carboxyl group) + Iron (Fe3+) + H+ | cytosol | - | k141_23_72 | -

Genes: k141_23_72, k141_27_145, k141_40_70, k141_11_20

Subsystem: Redox Metabolism